One subsystem of iPfu, Genome-scale metabolic model of Pyrococcus furiosus Strain DSM 3638 (zhanglab/GEM-iPfu), a genome-scale metabolic model of an organism or community that the file does not name: 3 reactions and 4 genes.

1. L-Lysine:omega-aminotransferase (LysAT), EC 2.6.1.13
   L-Lysine (lys-L) + 2-Oxoadipate <-> L-2-Aminoadipate + L-2-Aminoadipate 6-semialdehyde  (cytosol)
   Genes: PF1421
   Evidence: PMID 29352105

2. L-lysine:tRNALys ligase (AMP-forming), EC 6.1.1.6
   ATP + L-Lysine (lys-L) + tRNA(Lys) <-> Diphosphate + AMP + L-Lysine-tRNA (Lys)  (cytosol)
   Genes: PF0135 or PF0869

3. L-Threonine:tRNA(Thr) ligase (AMP-forming), EC 6.1.1.3
   ATP + L-Threonine (Thr-L) + tRNA(Thr) <-> Diphosphate + AMP + L-Threonyl-tRNA(Thr)  (cytosol)
   Genes: PF1351

Genes: PF1421, PF0135, PF0869, PF1351

Subsystem: "Threonine and Lysine Metabolism"